Path2Models BMID000000142591: Glycine, serine and threonine metabolism
Organism: Thermotoga maritima (strain ATCC 43589 / MSB8 / DSM 3109 / JCM 10099)
23 reactions and 19 genes.
The model assigns no subsystems; reactions are grouped by the KEGG pathway of their KEGG reaction, so a group may be only a fragment of its pathway. Arrows are two-way because the pipeline did not curate directions.

1. O-phospho-L-serine phosphohydrolase (MNXR4486_i), EC 3.1.3.2, 3.1.3.26, 3.1.3.3, 3.1.3.8
   H2O + O-phospho-L-serine <=> L-serine + phosphate  (intracellular)

2. L-Serine:glyoxylate aminotransferase (MNXR5465_i), EC 2.6.1.45
   L-serine + glyoxylate <=> glycine + 3-hydroxypyruvate  (intracellular)
   Genes: MetaCyc_GC6P_1437_MONOMER

3. 5,10-Methylenetetrahydrofolate:glycine hydroxymethyltransferase (MNXR2619_i), EC 2.1.2.1
   (6R)-5,10-methylenetetrahydrofolate + H2O + glycine <=> L-serine + (6S)-5,6,7,8-tetrahydrofolate  (intracellular)
   Genes: MetaCyc_GC6P_746_MONOMER

4. L-serine hydro-lyase (adding homocysteine; L-cystathionine-forming) (MNXR1363_i), EC 4.2.1.22
   H2O + L-cystathionine dizwitterion <=> homocysteine zwitterion + L-serine  (intracellular)
   Genes: MetaCyc_GC6P_690_MONOMER

5. L-serine hydro-lyase [adding 1-C-(indol-3-yl)glycerol 3-phosphate; L-tryptophan and glyceraldehyde-3-phosphate-forming] (MNXR5139_i), EC 4.2.1.20
   H2O + D-glyceraldehyde 3-phosphate + L-tryptophan zwitterion <=> L-serine + (1S,2R)-1-C-(indol-3-yl)glycerol 3-phosphate(2-)  (intracellular)
   Genes: MetaCyc_GC6P_138_MONOMER or MetaCyc_GC6P_563_MONOMER

6. L-Allothreonine acetaldehyde-lyase (MNXR5056_i), EC 4.1.2.48, 4.1.2.49, 4.1.2.5
   glycine + acetaldehyde <=> L-allothreonine zwitterion  (intracellular)
   Genes: MetaCyc_GC6P_1792_MONOMER

7. sarcosine:oxygen oxidoreductase (demethylating) (MNXR4772_i), EC 1.5.3.1
   H2O + sarcosine + dioxygen <=> hydrogen peroxide + glycine + formaldehyde  (intracellular)

8. D-Glycerate:NADP+ 2-oxidoreductase (MNXR3016_i), EC 1.1.1.79, 1.1.1.81, 1.1.1.92
   H(+) + 3-hydroxypyruvate + NADPH <=> D-glycerate + NADP(+)  (intracellular)
   Genes: MetaCyc_GC6P_1626_MONOMER

9. ATP:(R)-glycerate 3-phosphotransferase (MNXR2756_i), EC 2.7.1.31
   H(+) + 3-phospho-D-glycerate + ADP <=> D-glycerate + ATP  (intracellular)
   Genes: MetaCyc_GC6P_1626_MONOMER

10. ATP:(R)-glycerate 2-phosphotransferase (MNXR2757_i), EC 2.7.1.165, 2.7.1.31
   H(+) + 2-phospho-D-glycerate + ADP <=> D-glycerate + ATP  (intracellular)
   Genes: MetaCyc_GC6P_1626_MONOMER

11. L-Aspartate-4-semialdehyde:NADP+ oxidoreductase (phosphorylating) (MNXR832_i), EC 1.2.1.11
   H(+) + 4-phosphonato-L-aspartic acid(2-) + NADPH <=> L-aspartate 4-semialdehyde + NADP(+) + phosphate  (intracellular)
   Genes: MetaCyc_GC6P_1563_MONOMER

12. L-homoserine:NADP+ oxidoreductase (MNXR3045_i), EC 1.1.1.3
   H(+) + L-aspartate 4-semialdehyde + NADPH <=> L-homoserine zwitterion + NADP(+)  (intracellular)
   Genes: MetaCyc_GC6P_571_MONOMER

13. ATP:L-homoserine O-phosphotransferase (MNXR3047_i), EC 2.7.1.39
   H(+) + O-phosphonato-L-homoserine(2-) + ADP <=> ATP + L-homoserine zwitterion  (intracellular)
   Genes: MetaCyc_GC6P_569_MONOMER

14. 3-Phosphoserine:2-oxoglutarate aminotransferase (MNXR32268_i), EC 2.6.1.52
   2-oxoglutarate + O-phospho-L-serine <=> 3-phospho-hydroxypyruvate + L-glutamate  (intracellular)
   Genes: MetaCyc_GC6P_1437_MONOMER

15. 3-Phospho-D-glycerate:NAD+ 2-oxidoreductase (MNXR4184_i), EC 1.1.1.95
   H(+) + NADH(2-) + 3-phospho-hydroxypyruvate <=> 3-phospho-D-glycerate + NAD(+)  (intracellular)
   Genes: MetaCyc_GC6P_340_MONOMER or MetaCyc_GC6P_1438_MONOMER

16. 2-Phospho-D-glycerate 2,3-phosphomutase (MNXR4195_i), EC 5.4.2.1, 5.4.2.4
   3-phospho-D-glycerate <=> 2-phospho-D-glycerate  (intracellular)
   Genes: MetaCyc_GC6P_1408_MONOMER or MetaCyc_GC6P_1823_MONOMER

17. L-threonine:NAD+ oxidoreductase (MNXR5057_i), EC 1.1.1.103
   2 H(+) + NADH(2-) + L-2-amino-3-oxobutanoate <=> L-threonine zwitterion + NAD(+)  (intracellular)
   Genes: MetaCyc_GC6P_427_MONOMER

18. L-threonine ammonia-lyase (2-oxobutanoate-forming) (MNXR5058_i), EC 4.3.1.19
   NH4(+) + 2-oxobutanoate <=> L-threonine zwitterion  (intracellular)
   Genes: MetaCyc_GC6P_370_MONOMER

19. O-phospho-L-homoserine phosphate-lyase (adding water;L-threonine-forming) (MNXR5064_i), EC 4.2.3.1, 4.2.99.2
   O-phosphonato-L-homoserine(2-) + H2O <=> L-threonine zwitterion + phosphate  (intracellular)
   Genes: MetaCyc_GC6P_570_MONOMER

20. L-cystathionine cysteine-lyase (deaminating; 2-oxobutanoate-forming) (MNXR1358_i), EC 4.4.1.1
   H2O + L-cystathionine dizwitterion <=> NH4(+) + 2-oxobutanoate + L-cysteine zwitterion  (intracellular)
   Genes: MetaCyc_GC6P_690_MONOMER

21. aminoacetone:oxygen oxidoreductase(deaminating) (MNXR314_i), EC 1.4.3.21, 1.4.3.4
   NH4(+) + hydrogen peroxide + methylglyoxal <=> ammonioacetone + H2O + dioxygen  (intracellular)

22. ATP:L-aspartate 4-phosphotransferase (MNXR861_i), EC 2.7.2.4
   ATP + L-aspartate(1-) <=> 4-phosphonato-L-aspartic acid(2-) + ADP  (intracellular)
   Genes: MetaCyc_GC6P_571_MONOMER or MetaCyc_GC6P_1558_MONOMER

23. Creatine amidinohydrolase (MNXR7024_i), EC 3.5.3.3
   H2O + creatine zwitterion <=> urea + sarcosine  (intracellular)
   Genes: MetaCyc_GC6P_42_MONOMER